Lactobacillus fermentum ATCC 14931 (Tjmoutinho/Lactobacillus): Starch and sucrose metabolism
Organism: Limosilactobacillus fermentum ATCC 14931
5 reactions and 3 genes.
The model file names no subsystems; reactions are grouped by the subsystem or pathway that their identifiers have in BiGG, VMH, KEGG or MetaCyc, so a group may be only a fragment of its pathway.

1. alpha,alpha-Trehalose:orthophosphate beta-D-glucosyltransferase (rxn01966_c), EC 2.4.1.64
   Phosphate + TRHL ⇌ D-Glucose + beta-D-Glucose 1-phosphate  (cytosol)
   Genes: 525325_._3_._peg_._679

2. Maltose:phosphate 1-beta-D-glucosyltransferase (rxn01132_c), EC 2.4.1.8
   Phosphate + Maltose ⇌ D-Glucose + beta-D-Glucose 1-phosphate  (cytosol)
   Genes: 525325_._3_._peg_._679

3. Maltodextrin glucosidase (maltotriose) (rxn05746_c), EC 2.4.1.8, 3.2.1.20
   H2O + Amylotriose ⇌ D-Glucose + Maltose  (cytosol)
   Genes: 525325_._3_._peg_._524

4. maltose glucohydrolase (rxn00022_c), EC 3.2.1.20
   H2O + Maltose → 2 D-Glucose  (cytosol)
   Genes: 525325_._3_._peg_._524

5. beta-D-Glucose 1-phosphate 1,6-phosphomutase (rxn01967_c), EC 5.4.2.6
   beta-D-Glucose 1-phosphate ⇌ beta-D-Glucose 6-phosphate  (cytosol)
   Genes: 525325_._3_._peg_._680 or 525325_._3_._peg_._680

Genes: 525325_._3_._peg_._524, 525325_._3_._peg_._679, 525325_._3_._peg_._680